Lipopolysaccharide biosynthesis in Lactobacillus casei A2 362
Subsystem of AGORA2 Lactobacillus casei A2 362, a genome-scale metabolic model of Lactobacillus casei A2 362, version 2.01. It holds 3 reactions and 5 genes.
Reactions are grouped by the subsystem they have in other AGORA2 strains.

reaction | equation | compartment | EC | gene rule | PMID
GMHEPPA: D-glycero-D-manno-heptose 1,7-bisphosphate phosphatase | D-Glycero-D-manno-heptose 1,7-bisphosphate + H2O → D-Glycero-D-manno-heptose 1-phosphate + phosphate | cytoplasm | 3.1.3.82, 3.1.3.83 | LCA2362_RS0102580 or WP_003581493.1 | -
KDOCT2: 3-deoxy-manno-octulosonate cytidylyltransferase | CTP + 3-Deoxy-D-manno-2-octulosonate → CMP-3-deoxy-D-manno-octulosonate + Diphosphate | cytoplasm | 2.7.7.38 | WP_003565800.1 or LCA2362_RS0108330 | -
TDPDRRr: dTDP-4-dehydrorhamnose reductase, reversible | dTDP-4-dehydro-6-deoxy-L-mannose(2-) + H+ + NADPH ⇌ dTDP-L-rhamnose + NADP+ | cytoplasm | 1.1.1.133 | LCA2362_RS0109090 or LCA2362_RS0109090 | -